One subsystem of 1163743.3 (emmamglass/PATHGENN), a genome-scale metabolic model of Helicobacter pylori HUP-B14: 10 reactions and 10 genes.
The model file names no subsystems; reactions are grouped by the subsystem or pathway that their identifiers have in BiGG, VMH, KEGG or MetaCyc, so a group may be only a fragment of its pathway.
Gene identifiers with a prefix, such as hcn:HPB14_02440, appear to be sequence matches in KEGG and can belong to other species.

1. Hydroxyethylthiazole Kinase, EC 2.7.1.50
   4-Methyl-5--2-hydroxyethyl-thiazole + ATP <-> ADP + H+ + 4-Methyl-5--2-phosphoethyl-thiazole  (cytosol)
   Genes: hcn:HPB14_02440

2. Tmp-Ppase, EC 2.5.1.3
   4-Methyl-5--2-phosphoethyl-thiazole + 4-Amino-2-methyl-5-diphosphomethylpyrimidine + H+ <-> Thiamine phosphate + PPi  (cytosol)
   Genes: hcn:HPB14_02450

3. Rxnqt-4191.D, EC 3.1.3.-, 3.1.3.100, 3.1.3.2
   H2O + Thiamine phosphate -> Thiamin + Phosphate + H+  (cytosol)
   Genes: psuu:Psuf_007680 or far:ABE41_002295

4. Thiamine Pyrophosphokinase, EC 2.7.6.2
   ATP + Thiamin <-> AMP + TPP + H+  (cytosol)
   Genes: hpy:HP1291 or hcn:HPB14_06095

5. Thiamin Diphosphate Phosphohydrolase, EC 3.6.1.15
   TPP + H2O <-> Phosphate + H+ + Thiamine phosphate  (cytosol)
   Genes: psuu:Psuf_007680 or far:ABE41_002295

6. ATP:thiamin-phosphate phosphotransferase, EC 2.7.4.16
   ATP + Thiamine phosphate -> ADP + TPP  (cytosol)
   Genes: fpl:Ferp_2247

7. 1-Deoxy-D-Xylulose-5-Phosphate Synthase, EC 2.2.1.7
   Pyruvate + H+ + Glyceraldehyde3-phosphate -> CO2 + 1-deoxy-D-xylulose5-phosphate  (cytosol)
   Genes: hcn:HPB14_01700

8. Hydroxymethylpyrimidine Kinase (Phosphorylating), EC 2.7.1.49
   Toxopyrimidine + ATP <-> ADP + H+ + 4-Amino-5-phosphomethyl-2-methylpyrimidine  (cytosol)
   Genes: hcn:HPB14_02445

9. Hydroxymethylpyrimidine Phosphokinase, EC 2.7.4.7
   4-Amino-5-phosphomethyl-2-methylpyrimidine + ATP <-> ADP + 4-Amino-2-methyl-5-diphosphomethylpyrimidine  (cytosol)
   Genes: hcn:HPB14_02445

10. Thiamin Hydrolase, EC 3.5.99.2
   Toxopyrimidine + 4-Methyl-5--2-hydroxyethyl-thiazole -> H2O + Thiamin  (cytosol)
   Genes: hcn:HPB14_06115

Genes: hcn:HPB14_02450, psuu:Psuf_007680, far:ABE41_002295, hcn:HPB14_02440, fpl:Ferp_2247, hcn:HPB14_01700, hcn:HPB14_02445, hpy:HP1291, hcn:HPB14_06095, hcn:HPB14_06115

Subsystem: Thiamine metabolism